Pathway: Taurine and hypotaurine metabolism - Psychrobacter sp. YP14
KEGG pathway psyy00430
Organism: Psychrobacter sp. YP14 (Prokaryotes > Bacteria > other Gammaproteobacteria > Psychrobacter)
Derived from the reference map by orthology, which does not show that the pathway is active here.
Class: Metabolism > Metabolism of other amino acids

Phosphate acetyltransferase-acetate kinase pathway, acetyl-CoA => acetate (module M00579, complete in this genome):
Step 1: Acetyl-CoA <=> Acetyl phosphate. Acetyl-CoA + Orthophosphate <=> CoA + Acetyl phosphate (R00230, EC 2.3.1.8). Catalysed by phosphate acetyltransferase: DLE54_01750.
Step 2: Acetyl phosphate <=> Acetate. ATP + Acetate <=> ADP + Acetyl phosphate (R00315, EC 2.7.2.1). Catalysed by acetate kinase: DLE54_01755.

Further reactions:
- L-Glutamate => 2-Oxoglutarate. L-Glutamate + NAD+ + H2O <=> 2-Oxoglutarate + Ammonia + NADH + H+ (R00243, EC 1.4.1.2). Catalysed by glutamate dehydrogenase: DLE54_05465.
- Taurine => 5-L-Glutamyl-taurine. (5-L-Glutamyl)-peptide + Taurine <=> Peptide + 5-L-Glutamyl-taurine (R01687, EC 2.3.2.2). Catalysed by gamma-glutamyltranspeptidase / glutathione hydrolase: ggt (DLE54_06300).

Modules complete in this genome:
- Phosphate acetyltransferase-acetate kinase pathway, acetyl-CoA => acetate (M00579)
